One subsystem of Path2Models BMID000000140807, a genome-scale metabolic model of Staphylococcus aureus (strain N315): 1 reaction and 3 genes.
The model assigns no subsystems; reactions are grouped by the KEGG pathway of their KEGG reaction, so a group may be only a fragment of its pathway. Arrows are two-way because the pipeline did not curate directions.

- 2 H(+) + urea + H2O <=> CO(2) + 2 NH4(+) in the intracellular. Urea amidohydrolase (EC 3.5.1.5), encoded by SA2082 or SA2083 or SA2084. KEGG R00131.

Subsystem: Atrazine degradation